# Degradation of aromatic compounds - Staphylococcus argenteus
KEGG pathway suh01220
Organism: Staphylococcus argenteus (Prokaryotes > Bacteria > Bacilli > Staphylococcus)
The steps and any description are KEGG's general ones. This genome's genes are matched to them by orthology.
Class: Pathway map

[Reactions]
* Catechol => 2-Hydroxymuconate semialdehyde. Catechol + Oxygen <=> 2-Hydroxymuconate semialdehyde (R00816, EC 1.13.11.2). Catalysed by catechol 2,3-dioxygenase: SAMSHR1132_10360, SAMSHR1132_23430.
* 2-Hydroxymuconate <=> gamma-Oxalocrotonate (R03966, EC 5.3.2.6). Catalysed by 4-oxalocrotonate tautomerase: SAMSHR1132_12060.
* Acetaldehyde => Acetyl-CoA. Acetaldehyde + CoA + NAD+ <=> Acetyl-CoA + NADH + H+ (R00228, EC 1.2.1.10). Catalysed by acetaldehyde dehydrogenase / alcohol dehydrogenase: SAMSHR1132_01220.
* 4-Methylcatechol => 2-Hydroxy-5-methyl-cis,cis-muconic semialdehyde. 4-Methylcatechol + Oxygen <=> 2-Hydroxy-5-methyl-cis,cis-muconic semialdehyde (R05295, EC 1.13.11.2). Catalysed by catechol 2,3-dioxygenase: SAMSHR1132_10360, SAMSHR1132_23430.
* 2-Hydroxy-5-methyl-cis,cis-muconate <=> 2-Oxo-5-methyl-cis-muconate (R05389, EC 5.3.2.6). Catalysed by 4-oxalocrotonate tautomerase: SAMSHR1132_12060.
* 2,3-Dihydroxytoluene => 2-Hydroxy-6-keto-2,4-heptadienoate. 2,3-Dihydroxytoluene + Oxygen <=> 2-Hydroxy-6-keto-2,4-heptadienoate (R04089, EC 1.13.11.2). Catalysed by catechol 2,3-dioxygenase: SAMSHR1132_10360, SAMSHR1132_23430.
* 3-Vinylcatechol => 2-Hydroxy-6-oxoocta-2,4,7-trienoate. 3-Vinylcatechol + Oxygen <=> 2-Hydroxy-6-oxoocta-2,4,7-trienoate (R05404, EC 1.13.11.2). Catalysed by catechol 2,3-dioxygenase: SAMSHR1132_10360, SAMSHR1132_23430.
* 1-Hydroxymethylnaphthalene => 1-Naphthaldehyde. 1-Hydroxymethylnaphthalene + NAD+ <=> 1-Naphthaldehyde + NADH + H+ (R06917, EC 1.1.1.1). Catalysed by acetaldehyde dehydrogenase / alcohol dehydrogenase: SAMSHR1132_01220; alcohol dehydrogenase, propanol-preferring: SAMSHR1132_05480.
* (2-Naphthyl)methanol => 2-Naphthaldehyde. (2-Naphthyl)methanol + NAD+ <=> 2-Naphthaldehyde + NADH + H+ (R06927, EC 1.1.1.1). Catalysed by acetaldehyde dehydrogenase / alcohol dehydrogenase: SAMSHR1132_01220; alcohol dehydrogenase, propanol-preferring: SAMSHR1132_05480.
